One subsystem of SGB_006 (petemeng/metagenomics-best-practices), a genome-scale metabolic model of an organism or community that the file does not name: 4 reactions and 4 genes.

1. 2-dehydro-3-deoxy-D-galactonate-6-phosphate D-glyceraldehyde-3-phosphate-lyase (pyruvate-forming), EC 4.1.2.55, 4.1.2.14
   2-Dehydro-3-deoxy-D-galactonate 6-phosphate <=> Pyruvate + Glyceraldehyde3-phosphate  (cytosol)
   Genes: SGB_006__k141_41651_2

2. 2-dehydro-3-deoxy-D-gluconate-6-phosphate D-glyceraldehyde-3-phosphate-lyase, EC 4.1.2.55, 4.1.2.14
   2-Keto-3-deoxy-6-phosphogluconate <=> Pyruvate + Glyceraldehyde3-phosphate  (cytosol)
   Genes: SGB_006__k141_41651_2

3. D-4-Hydroxy-2-oxoglutarate glyoxylate-lyase, EC 4.1.1.112
   (2R)-2-hydroxy-4-oxopentanedioate <=> Pyruvate + Glyoxalate  (cytosol)
   Genes: SGB_006__k141_14946_10 or SGB_006__k141_33522_3 or SGB_006__k141_41651_2 or SGB_006__k141_901_4

4. 2-Dehydro-3-deoxy-D-gluconate:NAD+ 5-oxidoreductase, EC 1.1.1.125
   NAD + 2-keto-3-deoxygluconate <=> H+ + NADH + 2,5-Diketo-3-deoxy-D-gluconate  (cytosol)

Subsystem: 3,6-anhydro-alpha-L-galactopyranose degradation